# Fatty acid metabolism - Macaca thibetana thibetana (Pere David's macaque) (part 2 of 2)
KEGG pathway mthb01212
Organism: Macaca thibetana thibetana (Pere David's macaque) (Eukaryotes > Animals > Mammals > Primates)
Genes are placed on KEGG's reference pathway by orthology. The organism may not use every step.

beta-Oxidation (module M00087, complete in this genome)
Step 24: 3-Oxohexanoyl-CoA <=> Butanoyl-CoA + Acetyl-CoA. Acetyl-CoA + Butanoyl-CoA <=> CoA + 3-Oxohexanoyl-CoA (R01177, EC 2.3.1.16, 2.3.1.9). Catalysed by acetyl-CoA C-acetyltransferase: ACAT1 (126936205), ACAT2 (126953659), 126955138; acetyl-CoA acyltransferase 2: ACAA2; acetyl-CoA acyltransferase: HADHB; acetyl-CoA acyltransferase 1: ACAA1.
Step 25: Butanoyl-CoA <=> Crotonoyl-CoA. Butanoyl-CoA + FAD <=> FADH2 + Crotonoyl-CoA (R01175, EC 1.3.3.6, 1.3.8.1, 1.3.8.7). Catalysed by acyl-CoA oxidase: ACOX1, ACOX3; butyryl-CoA dehydrogenase: ACADS; acyl-CoA dehydrogenase: ACADM; short-chain 2-methylacyl-CoA dehydrogenase: ACADSB.
Step 26: Crotonoyl-CoA <=> (S)-3-Hydroxybutanoyl-CoA. (S)-3-Hydroxybutanoyl-CoA <=> Crotonoyl-CoA + H2O (R03026, EC 4.2.1.17). Catalysed by enoyl-CoA hydratase: ECHS1; enoyl-CoA hydratase / 3-hydroxyacyl-CoA dehydrogenase / 3,2-trans-enoyl-CoA isomerase: EHHADH; enoyl-CoA hydratase / long-chain 3-hydroxyacyl-CoA dehydrogenase: HADHA.
Step 27: (S)-3-Hydroxybutanoyl-CoA <=> Acetoacetyl-CoA. (S)-3-Hydroxybutanoyl-CoA + NAD+ <=> Acetoacetyl-CoA + NADH + H+ (R01975, EC 1.1.1.35). Catalysed by 3-hydroxyacyl-CoA dehydrogenase: HADH; enoyl-CoA hydratase / 3-hydroxyacyl-CoA dehydrogenase / 3,2-trans-enoyl-CoA isomerase: EHHADH.
Step 28: Acetoacetyl-CoA <=> Acetyl-CoA. 2 Acetyl-CoA <=> CoA + Acetoacetyl-CoA (R00238, EC 2.3.1.16, 2.3.1.9). Catalysed by acetyl-CoA C-acetyltransferase: ACAT1, ACAT2, 126955138; acetyl-CoA acyltransferase 2: ACAA2; acetyl-CoA acyltransferase: HADHB; acetyl-CoA acyltransferase 1: ACAA1.

Fatty acid elongation in mitochondria (module M00085, complete in this genome)
Step 1: Acyl-CoA + Acetyl-CoA => 3-Oxoacyl-CoA. Acyl-CoA + Acetyl-CoA <=> CoA + 3-Oxoacyl-CoA (R00391, EC 2.3.1.16). Catalysed by acetyl-CoA acyltransferase 2: ACAA2; acetyl-CoA acyltransferase: HADHB.
Step 2: 3-Oxoacyl-CoA => (3S)-3-Hydroxyacyl-CoA. (3S)-3-Hydroxyacyl-CoA + NAD+ <=> 3-Oxoacyl-CoA + NADH + H+ (R01778, EC 1.1.1.211, 1.1.1.35). Catalysed by 3-hydroxyacyl-CoA dehydrogenase: HADH; enoyl-CoA hydratase / long-chain 3-hydroxyacyl-CoA dehydrogenase: HADHA.
Step 3: (3S)-3-Hydroxyacyl-CoA => trans-2,3-Dehydroacyl-CoA. (3S)-3-Hydroxyacyl-CoA <=> trans-2,3-Dehydroacyl-CoA + H2O (R02685, EC 4.2.1.17). Catalysed by enoyl-CoA hydratase: ECHS1; enoyl-CoA hydratase / long-chain 3-hydroxyacyl-CoA dehydrogenase: HADHA.
Step 4: trans-2,3-Dehydroacyl-CoA => Acyl-CoA. Acyl-CoA + NADP+ <=> trans-2,3-Dehydroacyl-CoA + NADPH + H+ (R07162, EC 1.3.1.38). Catalysed by mitochondrial enoyl-[acyl-carrier protein] reductase / trans-2-enoyl-CoA reductase: MECR.
Step 5: From the substrate of step 1: Butanoyl-CoA + Acetyl-CoA <=> 3-Oxohexanoyl-CoA. Reaction R01177 (ACAT1, ACAT2, 126955138, ACAA2, HADHB, ACAA1), as in step 24 of module M00087.
Step 6: 3-Oxohexanoyl-CoA <=> (S)-Hydroxyhexanoyl-CoA. Reaction R04748 (HADH, EHHADH, HADHA), as in step 23 of module M00087.
Step 7: (S)-Hydroxyhexanoyl-CoA <=> trans-Hex-2-enoyl-CoA. Reaction R04749 (ECHS1, EHHADH, HADHA), as in step 22 of module M00087.
Step 8: trans-Hex-2-enoyl-CoA => Hexanoyl-CoA. trans-Hex-2-enoyl-CoA + NADPH + H+ <=> Hexanoyl-CoA + NADP+ (R06985, EC 1.3.1.38). Catalysed by mitochondrial enoyl-[acyl-carrier protein] reductase / trans-2-enoyl-CoA reductase: MECR.
Step 9: Hexanoyl-CoA + Acetyl-CoA <=> 3-Oxooctanoyl-CoA. Reaction R04747 (ACAA2, HADHB, ACAA1), as in step 20 of module M00087.
Step 10: 3-Oxooctanoyl-CoA <=> (S)-3-Hydroxyoctanoyl-CoA. Reaction R04745 (HADH, EHHADH, HADHA), as in step 19 of module M00087.
Step 11: (S)-3-Hydroxyoctanoyl-CoA <=> trans-Oct-2-enoyl-CoA. Reaction R04746 (ECHS1, EHHADH, HADHA), as in step 18 of module M00087.
Step 12: trans-Oct-2-enoyl-CoA => Octanoyl-CoA. Octanoyl-CoA + NADP+ <=> trans-Oct-2-enoyl-CoA + NADPH + H+ (R03776, EC 1.3.1.38). Catalysed by mitochondrial enoyl-[acyl-carrier protein] reductase / trans-2-enoyl-CoA reductase: MECR.
Step 13: Octanoyl-CoA + Acetyl-CoA <=> 3-Oxodecanoyl-CoA. Reaction R03778 (ACAA2, HADHB, ACAA1), as in step 16 of module M00087.
Step 14: 3-Oxodecanoyl-CoA <=> (S)-Hydroxydecanoyl-CoA. Reaction R04743 (HADH, EHHADH, HADHA), as in step 15 of module M00087.
Step 15: (S)-Hydroxydecanoyl-CoA <=> trans-Dec-2-enoyl-CoA. Reaction R04744 (ECHS1, EHHADH, HADHA), as in step 14 of module M00087.
Step 16: trans-Dec-2-enoyl-CoA => Decanoyl-CoA. Decanoyl-CoA + NADP+ <=> trans-Dec-2-enoyl-CoA + NADPH + H+ (R04753, EC 1.3.1.38). Catalysed by mitochondrial enoyl-[acyl-carrier protein] reductase / trans-2-enoyl-CoA reductase: MECR.
Step 17: Decanoyl-CoA + Acetyl-CoA <=> 3-Oxododecanoyl-CoA. Reaction R04742 (ACAA2, HADHB, ACAA1), as in step 12 of module M00087.
Step 18: 3-Oxododecanoyl-CoA <=> (S)-3-Hydroxydodecanoyl-CoA. Reaction R04741 (HADH, EHHADH, HADHA), as in step 11 of module M00087.
Step 19: (S)-3-Hydroxydodecanoyl-CoA <=> 2-trans-Dodecenoyl-CoA. Reaction R04170 (ECHS1, EHHADH, HADHA), as in step 10 of module M00087.
Step 20: 2-trans-Dodecenoyl-CoA => Lauroyl-CoA. Lauroyl-CoA + NADP+ <=> 2-trans-Dodecenoyl-CoA + NADPH + H+ (R03856, EC 1.3.1.38). Catalysed by mitochondrial enoyl-[acyl-carrier protein] reductase / trans-2-enoyl-CoA reductase: MECR.
Step 21: Lauroyl-CoA + Acetyl-CoA <=> 3-Oxotetradecanoyl-CoA. Reaction R03858 (ACAA2, HADHB, ACAA1), as in step 8 of module M00087.
Step 22: 3-Oxotetradecanoyl-CoA <=> (S)-3-Hydroxytetradecanoyl-CoA. Reaction R04739 (HADH, EHHADH, HADHA), as in step 7 of module M00087.
Step 23: (S)-3-Hydroxytetradecanoyl-CoA <=> trans-Tetradec-2-enoyl-CoA. Reaction R04740 (ECHS1, EHHADH, HADHA), as in step 6 of module M00087.
Step 24: trans-Tetradec-2-enoyl-CoA => Tetradecanoyl-CoA. Tetradecanoyl-CoA + NADP+ <=> trans-Tetradec-2-enoyl-CoA + NADPH + H+ (R03989, EC 1.3.1.38). Catalysed by mitochondrial enoyl-[acyl-carrier protein] reductase / trans-2-enoyl-CoA reductase: MECR.
Step 25: Tetradecanoyl-CoA + Acetyl-CoA <=> 3-Oxopalmitoyl-CoA. Reaction R03991 (ACAA2, HADHB, ACAA1), as in step 4 of module M00087.
Step 26: 3-Oxopalmitoyl-CoA <=> (S)-3-Hydroxyhexadecanoyl-CoA. Reaction R04737 (HADH, EHHADH, HADHA), as in step 3 of module M00087.
Step 27: (S)-3-Hydroxyhexadecanoyl-CoA <=> trans-Hexadec-2-enoyl-CoA. Reaction R04738 (ECHS1, EHHADH, HADHA), as in step 2 of module M00087.
Step 28: trans-Hexadec-2-enoyl-CoA => Palmitoyl-CoA. Palmitoyl-CoA + NADP+ <=> trans-Hexadec-2-enoyl-CoA + NADPH + H+ (R01278, EC 1.3.1.38). Catalysed by mitochondrial enoyl-[acyl-carrier protein] reductase / trans-2-enoyl-CoA reductase: MECR.

beta-Oxidation, peroxisome, VLCFA (module M00861, complete in this genome)
Step 1: (6Z,9Z,12Z,15Z,18Z,21Z)-Tetracosahexaenoyl-CoA => (2E,6Z,9Z,12Z,15Z,18Z,21Z)-Tetracosaheptaenoyl-CoA. (6Z,9Z,12Z,15Z,18Z,21Z)-Tetracosahexaenoyl-CoA + Oxygen <=> (2E,6Z,9Z,12Z,15Z,18Z,21Z)-Tetracosaheptaenoyl-CoA + Hydrogen peroxide (R07934, EC 1.3.3.6). Catalysed by acyl-CoA oxidase: ACOX1, ACOX3.
Step 2: (2E,6Z,9Z,12Z,15Z,18Z,21Z)-Tetracosaheptaenoyl-CoA => (3R,6Z,9Z,12Z,15Z,18Z,21Z)-3-Hydroxytetracosahexaenoyl-CoA. (3R,6Z,9Z,12Z,15Z,18Z,21Z)-3-Hydroxytetracosahexaenoyl-CoA <=> (2E,6Z,9Z,12Z,15Z,18Z,21Z)-Tetracosaheptaenoyl-CoA + H2O (R07935, EC 4.2.1.119). Catalysed by (3R)-3-hydroxyacyl-CoA dehydrogenase / 3a,7a,12a-trihydroxy-5b-cholest-24-enoyl-CoA hydratase / enoyl-CoA hydratase 2: HSD17B4 (126957048).
Step 3: (3R,6Z,9Z,12Z,15Z,18Z,21Z)-3-Hydroxytetracosahexaenoyl-CoA => (6Z,9Z,12Z,15Z,18Z,21Z)-3-Oxotetracosahexaenoyl-CoA. (3R,6Z,9Z,12Z,15Z,18Z,21Z)-3-Hydroxytetracosahexaenoyl-CoA + NAD+ <=> (6Z,9Z,12Z,15Z,18Z,21Z)-3-Oxotetracosahexaenoyl-CoA + NADH + H+ (R07936, EC 1.1.1.-). Catalysed by (3R)-3-hydroxyacyl-CoA dehydrogenase / 3a,7a,12a-trihydroxy-5b-cholest-24-enoyl-CoA hydratase / enoyl-CoA hydratase 2: HSD17B4.
Step 4: (6Z,9Z,12Z,15Z,18Z,21Z)-3-Oxotetracosahexaenoyl-CoA => (4Z,7Z,10Z,13Z,16Z,19Z)-Docosahexaenoyl-CoA. (4Z,7Z,10Z,13Z,16Z,19Z)-Docosahexaenoyl-CoA + Acetyl-CoA <=> CoA + (6Z,9Z,12Z,15Z,18Z,21Z)-3-Oxotetracosahexaenoyl-CoA (R07937, EC 2.3.1.16, 2.3.1.176). Catalysed by acetyl-CoA acyltransferase 1: ACAA1; sterol carrier protein 2: SCP2 (126962264).
Step 5: New starting compound: (6Z,9Z,12Z,15Z,18Z)-Tetracosapentaenoyl-CoA => (2E,6Z,9Z,12Z,15Z,18Z)-Tetracosahexaenoyl-CoA. (6Z,9Z,12Z,15Z,18Z)-Tetracosapentaenoyl-CoA + Oxygen <=> (2E,6Z,9Z,12Z,15Z,18Z)-Tetracosahexaenoyl-CoA + Hydrogen peroxide (R07950, EC 1.3.3.6). Catalysed by acyl-CoA oxidase: ACOX1, ACOX3.
Step 6: (2E,6Z,9Z,12Z,15Z,18Z)-Tetracosahexaenoyl-CoA => (3R,6Z,9Z,12Z,15Z,18Z)-3-Hydroxytetracosapentaenoyl-CoA. (3R,6Z,9Z,12Z,15Z,18Z)-3-Hydroxytetracosapentaenoyl-CoA <=> (2E,6Z,9Z,12Z,15Z,18Z)-Tetracosahexaenoyl-CoA + H2O (R07951, EC 4.2.1.119). Catalysed by (3R)-3-hydroxyacyl-CoA dehydrogenase / 3a,7a,12a-trihydroxy-5b-cholest-24-enoyl-CoA hydratase / enoyl-CoA hydratase 2: HSD17B4.
Step 7: (3R,6Z,9Z,12Z,15Z,18Z)-3-Hydroxytetracosapentaenoyl-CoA => (6Z,9Z,12Z,15Z,18Z)-3-Oxotetracosapentaenoyl-CoA. (3R,6Z,9Z,12Z,15Z,18Z)-3-Hydroxytetracosapentaenoyl-CoA + NAD+ <=> (6Z,9Z,12Z,15Z,18Z)-3-Oxotetracosapentaenoyl-CoA + NADH + H+ (R07952, EC 1.1.1.-). Catalysed by (3R)-3-hydroxyacyl-CoA dehydrogenase / 3a,7a,12a-trihydroxy-5b-cholest-24-enoyl-CoA hydratase / enoyl-CoA hydratase 2: HSD17B4.
Step 8: (6Z,9Z,12Z,15Z,18Z)-3-Oxotetracosapentaenoyl-CoA => (4Z,7Z,10Z,13Z,16Z)-Docosapentaenoyl-CoA. (4Z,7Z,10Z,13Z,16Z)-Docosapentaenoyl-CoA + Acetyl-CoA <=> CoA + (6Z,9Z,12Z,15Z,18Z)-3-Oxotetracosapentaenoyl-CoA (R07953, EC 2.3.1.16, 2.3.1.176). Catalysed by acetyl-CoA acyltransferase 1: ACAA1; sterol carrier protein 2: SCP2.

Fatty acid biosynthesis, initiation (module M00082, complete in this genome)
Step 1: Acetyl-CoA => Malonyl-CoA. ATP + Acetyl-CoA + HCO3- <=> ADP + Orthophosphate + Malonyl-CoA (R00742, EC 6.4.1.2). Catalysed by acetyl-CoA carboxylase / biotin carboxylase 1: ACACA (126939323).
Step 2: Malonyl-CoA => Malonyl-[acyl-carrier protein]. Malonyl-CoA + Acyl-carrier protein <=> CoA + Malonyl-[acyl-carrier protein] (R01626, EC 2.3.1.39, 2.3.1.85). Catalysed by [acyl-carrier-protein] S-malonyltransferase: MCAT (126963612); fatty acid synthase, animal type: FASN.
Step 3: From the substrate of step 1: Acetyl-CoA => Acetyl-[acyl-carrier protein]. Acetyl-CoA + Acyl-carrier protein <=> CoA + Acetyl-[acyl-carrier protein] (R01624, EC 2.3.1.85). Catalysed by fatty acid synthase, animal type: FASN.
Step 4: Acetyl-[acyl-carrier protein] + Malonyl-[acyl-carrier protein] => Acetoacetyl-[acp]. Reaction R04355 (FASN, OXSM), as in step 1 of module M00083.

Further reactions
  Hexadecanoic acid => Palmitoyl-CoA. ATP + Hexadecanoic acid + CoA <=> AMP + Palmitoyl-CoA + Diphosphate (R01280, EC 6.2.1.3). Catalysed by long-chain-fatty-acid---CoA ligase: ACSL3 (126932845), ACSL4 (126946898), ACSL1 (126955290), ACSL6 (126955976), ACSL5 (126962826); long-chain-fatty-acid---CoA ligase: ACSBG2 (126942545), ACSBG1 (126960043).
  Hexadecanoyl-[acp] => Hexadecanoic acid. Hexadecanoyl-[acp] + H2O <=> Acyl-carrier protein + Hexadecanoic acid (R01706, EC 2.3.1.85). Catalysed by fatty acid synthase, animal type: FASN.
  Hexadecanoyl-[acp] => 3-Oxostearoyl-[acp]. Hexadecanoyl-[acp] + Malonyl-[acyl-carrier protein] <=> 3-Oxostearoyl-[acp] + Acyl-carrier protein + CO2 (R07762, EC 2.3.1.179, 2.3.1.199). Catalysed by 3-oxoacyl-[acyl-carrier-protein] synthase II: OXSM; elongation of very long chain fatty acids protein 6: ELOVL6 (126954944).
  Palmitoyl-CoA => 3-Oxostearoyl-CoA. Malonyl-CoA + Palmitoyl-CoA <=> 3-Oxostearoyl-CoA + CoA + CO2 (R07758, EC 2.3.1.199). Catalysed by elongation of very long chain fatty acids protein 6: ELOVL6.
  3-Oxostearoyl-CoA => 3-Hydroxyoctadecanoyl-CoA. 3-Oxostearoyl-CoA + NADPH + H+ <=> 3-Hydroxyoctadecanoyl-CoA + NADP+ (R07759, EC 1.1.1.330). Catalysed by 17beta-estradiol 17-dehydrogenase / very-long-chain 3-oxoacyl-CoA reductase: HSD17B12 (126935987).
  3-Hydroxyoctadecanoyl-CoA => (2E)-Octadecenoyl-CoA. 3-Hydroxyoctadecanoyl-CoA <=> (2E)-Octadecenoyl-CoA + H2O (R07760, EC 4.2.1.134). Catalysed by very-long-chain (3R)-3-hydroxyacyl-CoA dehydratase: HACD4 (126937701), HACD2 (126949180), HACD3 (126957979), HACD1 (126963242).
  (2E)-Octadecenoyl-CoA => Stearoyl-CoA. (2E)-Octadecenoyl-CoA + NADPH + H+ <=> Stearoyl-CoA + NADP+ (R07761, EC 1.3.1.93). Catalysed by very-long-chain enoyl-CoA reductase: TECR (126942432).
  Links Stearoyl-CoA and Oleoyl-CoA. Stearoyl-CoA + 2 Ferrocytochrome b5 + Oxygen + 2 H+ <=> Oleoyl-CoA + 2 Ferricytochrome b5 + 2 H2O (R02222, EC 1.14.19.1). Catalysed by stearoyl-CoA desaturase (Delta-9 desaturase): 126950829, SCD5 (126954563), SCD (126963075).
  Linoleoyl-CoA => gamma-Linolenoyl-CoA. Linoleoyl-CoA + 2 Ferrocytochrome b5 + Oxygen + 2 H+ <=> gamma-Linolenoyl-CoA + 2 Ferricytochrome b5 + 2 H2O (R03814, EC 1.14.19.3). Catalysed by acyl-CoA 6-desaturase (Delta-6 desaturase): FADS2 (126935474).
  (9Z,12Z,15Z)-Octadecatrienoyl-CoA => (6Z,9Z,12Z,15Z)-Octadecatetraenoyl-CoA. (9Z,12Z,15Z)-Octadecatrienoyl-CoA + 2 Ferrocytochrome b5 + Oxygen + 2 H+ <=> (6Z,9Z,12Z,15Z)-Octadecatetraenoyl-CoA + 2 Ferricytochrome b5 + 2 H2O (R07933, EC 1.14.19.3). Catalysed by acyl-CoA 6-desaturase (Delta-6 desaturase): FADS2.
  Oleoyl-CoA => (6Z,9Z)-Octadecadienoyl-CoA. Oleoyl-CoA + 2 Ferrocytochrome b5 + Oxygen + 2 H+ <=> (6Z,9Z)-Octadecadienoyl-CoA + 2 Ferricytochrome b5 + 2 H2O (R12167, EC 1.14.19.3). Catalysed by acyl-CoA 6-desaturase (Delta-6 desaturase): FADS2.
  L-Palmitoylcarnitine => Palmitoyl-CoA. Palmitoyl-CoA + L-Carnitine <=> CoA + L-Palmitoylcarnitine (R01923, EC 2.3.1.21). Catalysed by carnitine O-palmitoyltransferase 1, liver isoform: CPT1A (126935951); carnitine O-palmitoyltransferase 2: CPT2 (126962177); carnitine O-palmitoyltransferase 1, muscle isoform: CPT1B (126929429); carnitine O-palmitoyltransferase 1, brain isoform: CPT1C (126943095).
  (9Z,12Z,15Z,18Z,21Z)-Tetracosapentaenoyl-CoA => (6Z,9Z,12Z,15Z,18Z,21Z)-Tetracosahexaenoyl-CoA. (9Z,12Z,15Z,18Z,21Z)-Tetracosapentaenoyl-CoA + 2 Ferrocytochrome b5 + Oxygen + 2 H+ <=> (6Z,9Z,12Z,15Z,18Z,21Z)-Tetracosahexaenoyl-CoA + 2 Ferricytochrome b5 + 2 H2O (R11110, EC 1.14.19.3). Catalysed by acyl-CoA 6-desaturase (Delta-6 desaturase): FADS2.
  (9Z,12Z,15Z,18Z)-Tetracosatetraenoyl-CoA => (6Z,9Z,12Z,15Z,18Z)-Tetracosapentaenoyl-CoA. (9Z,12Z,15Z,18Z)-Tetracosatetraenoyl-CoA + 2 Ferrocytochrome b5 + Oxygen + 2 H+ <=> (6Z,9Z,12Z,15Z,18Z)-Tetracosapentaenoyl-CoA + 2 Ferricytochrome b5 + 2 H2O (R11111, EC 1.14.19.3). Catalysed by acyl-CoA 6-desaturase (Delta-6 desaturase): FADS2.
  Icosenoyl-CoA => (8Z,11Z)-Icosadienoyl-CoA. Icosenoyl-CoA + 2 Ferrocytochrome b5 + Oxygen + 2 H+ <=> (8Z,11Z)-Icosadienoyl-CoA + 2 Ferricytochrome b5 + 2 H2O (R12168, EC 1.14.19.3). Catalysed by acyl-CoA 6-desaturase (Delta-6 desaturase): FADS2.
  (8Z,11Z)-Icosadienoyl-CoA => (5Z,8Z,11Z)-Icosatrienoyl-CoA. (8Z,11Z)-Icosadienoyl-CoA + 2 Ferrocytochrome b5 + Oxygen + 2 H+ <=> (5Z,8Z,11Z)-Icosatrienoyl-CoA + 2 Ferricytochrome b5 + 2 H2O (R12169, EC 1.14.19.44). Catalysed by acyl-CoA (8-3)-desaturase (Delta-5 desaturase): FADS1 (126935470).
  (11Z,14Z,17Z)-Icosatrienoyl-CoA => (8Z,11Z,14Z,17Z)-Icosatetraenoyl-CoA. (11Z,14Z,17Z)-Icosatrienoyl-CoA + 2 Ferrocytochrome b5 + Oxygen + 2 H+ <=> (8Z,11Z,14Z,17Z)-Icosatetraenoyl-CoA + 2 Ferricytochrome b5 + 2 H2O (R12170, EC 1.14.19.3). Catalysed by acyl-CoA 6-desaturase (Delta-6 desaturase): FADS2.
  (8Z,11Z,14Z,17Z)-Icosatetraenoyl-CoA => (5Z,8Z,11Z,14Z,17Z)-Icosapentaenoyl-CoA. (8Z,11Z,14Z,17Z)-Icosatetraenoyl-CoA + 2 Ferrocytochrome b5 + Oxygen + 2 H+ <=> (5Z,8Z,11Z,14Z,17Z)-Icosapentaenoyl-CoA + 2 Ferricytochrome b5 + 2 H2O (R11060, EC 1.14.19.44). Catalysed by acyl-CoA (8-3)-desaturase (Delta-5 desaturase): FADS1.
  (11Z,14Z)-Icosadienoyl-CoA => 8,11,14-Eicosatrienoyl-CoA. (11Z,14Z)-Icosadienoyl-CoA + 2 Ferrocytochrome b5 + Oxygen + 2 H+ <=> 8,11,14-Eicosatrienoyl-CoA + 2 Ferricytochrome b5 + 2 H2O (R12171, EC 1.14.19.3). Catalysed by acyl-CoA 6-desaturase (Delta-6 desaturase): FADS2.
  8,11,14-Eicosatrienoyl-CoA => Arachidonyl-CoA. 8,11,14-Eicosatrienoyl-CoA + 2 Ferrocytochrome b5 + Oxygen + 2 H+ <=> Arachidonyl-CoA + 2 Ferricytochrome b5 + 2 H2O (R11059, EC 1.14.19.44). Catalysed by acyl-CoA (8-3)-desaturase (Delta-5 desaturase): FADS1.
  Malonate => Malonyl-CoA. ATP + Malonate + CoA <=> AMP + Diphosphate + Malonyl-CoA (R12300, EC 6.2.1.76, 6.2.1.-). Catalysed by malonyl-CoA/methylmalonyl-CoA synthetase: ACSF3 (126944311).

Other genes on the map
  ELOVL2 (126953875): elongation of very long chain fatty acids protein 2 [K10205; EC 2.3.1.199]
  ELOVL5 (126953686): elongation of very long chain fatty acids protein 5 [K10244; EC 2.3.1.199]
  ELOVL1 (126960653): elongation of very long chain fatty acids protein 1 [K10247; EC 2.3.1.199]
  ELOVL3 (126962765): elongation of very long chain fatty acids protein 3 [K10248; EC 2.3.1.199]
  ELOVL4 (126953904): elongation of very long chain fatty acids protein 4 [K10249; EC 2.3.1.199]
  ELOVL7 (126956993): elongation of very long chain fatty acids protein 7 [K10250; EC 2.3.1.199]
  HSD17B8 (126952791): 17beta-estradiol 17-dehydrogenase / 3alpha(17beta)-hydroxysteroid dehydrogenase (NAD+) / 3-oxoacyl-[acyl-carrier protein] reductase alpha subunit [K13370; EC 1.1.1.62, 1.1.1.239]

Modules complete in this genome
  beta-Oxidation, acyl-CoA synthesis (M00086)
  Fatty acid elongation in endoplasmic reticulum (M00415)
  Fatty acid biosynthesis, initiation (M00082)
  Fatty acid biosynthesis, elongation (M00083)
  Fatty acid elongation in mitochondria (M00085)
  beta-Oxidation (M00087)
  beta-Oxidation, peroxisome, VLCFA (M00861)
  Fatty acid biosynthesis in mitochondria, animals (M00873)
